# 1-Acyl-sn-glycero-3-phosphoethanolamine (N-C16:0) metabolism (SMP0711558)

Organism: Methylobacterium chloromethanicum CM4
Category: Metabolite Pathway / Metabolic
Propagated by homology from SMP0653487

## Description
The metabolism of 1-Acyl-sn-glycero-3-phosphoethanolamine compounds represents a tightly coordinated sequence of biosynthetic and degradative processes that connect lipid metabolism with central carbon pathways such as glycolysis. The pathway typically begins with the formation of glycerol 3-phosphate, generated through the NADPH-dependent reduction of dihydroxyacetone phosphate (DHAP) by glycerol-3-phosphate dehydrogenase, linking the lipid pathway to glycolytic intermediates. This glycerol 3-phosphate then serves as a foundational scaffold for phospholipid biosynthesis. In the first acylation step, glycerol-3-phosphate acyltransferase transfers an acyl group from a corresponding acyl-CoA (such as lauroyl-, myristoyl-, or palmitoyl-CoA) to the sn-1 position, producing a lysophosphatidic acid (LysoPA) species. A second acyl chain, typically unsaturated, is added at the sn-2 position by 1-acylglycerol-3-phosphate O-acyltransferase, forming a fully acylated phosphatidic acid (PA). This PA is then activated by CDP-diglyceride synthetase using cytidine triphosphate (CTP) to yield CDP-diacylglycerol (CDP-DG), a key intermediate in the biosynthesis of phospholipids. Through the action of phosphatidylserine synthase, L-serine is incorporated to form phosphatidylserine (PS), which is subsequently decarboxylated by phosphatidylserine decarboxylase to produce phosphatidylethanolamine (PE). This PE can then undergo N-acylation of its ethanolamine headgroup, catalyzed by phospholipase A1, which transfers an additional acyl group (often saturated) from an acyl-CoA to form 1-Acyl-sn-glycero-3-phosphoethanolamine (N-acyl-PE). At this point, the N-acyl-PE molecule may function as a membrane-associated signaling or structural lipid. However, it can also be routed back into central metabolism. Glycerophosphoryl diester phosphodiesterase hydrolyzes the compound to yield 1-acyl-sn-glycerol 3-phosphate, ethanolamine, and a proton. The liberated ethanolamine is further catabolized by ethanolamine ammonia-lyase, which converts it into acetaldehyde and ammonia. Acetaldehyde is then oxidized by acetaldehyde dehydrogenase in the presence of NAD⁺ and Coenzyme A to form acetyl-CoA, a core metabolic intermediate that feeds directly into the TCA cycle or glycolysis via the acetyl-CoA.